Redox Metabolism in an organism or community that the file does not name
Subsystem of SRR9275431.asm1 (Gibbons-Lab/2021_microbiome_course_data), a genome-scale metabolic model of an organism or community that the file does not name. It holds 7 reactions and 7 genes.
The model file names no subsystems; reactions are grouped by the subsystem or pathway that their identifiers have in BiGG, VMH, KEGG or MetaCyc, so a group may be only a fragment of its pathway.

- Formaldehyde + H2O + Nicotinamide adenine dinucleotide → Formate + 2 H+ + Nicotinamide adenine dinucleotide - reduced in the cytosol. Aldehyde dehydrogenase  formaldehyde  NAD (EC 1.2.1.46), encoded by k141_156_4 or k141_17_10. Rhea 16425, 16426; KEGG R00604; MetaNetX MNXR95732.
- 2 H+ [cytosol] + Menaquinol 8 [cytosol] + 0.5 O2 [cytosol] → H2O [cytosol] + 2 H+ [extracellular space] + Menaquinone 8 [cytosol]. CYTBD2, encoded by k141_159_1. MetaNetX MNXR97032.
- 2 Mycothiol (reduced) + Nicotinamide adenine dinucleotide phosphate ⇌ H+ + Mycothiol (oxidized - dimer) + Nicotinamide adenine dinucleotide phosphate - reduced in the cytosol. MYCTR, encoded by k141_23_2. MetaNetX MNXR101792.
- Oxidized glutathione + 2 Mycothiol (reduced) → 2 Reduced glutathione + Mycothiol (oxidized - dimer) in the cytosol. MYCTR2, encoded by k141_23_2. MetaNetX MNXR101793.
- Ethanolamine + Reduced FMN + O2 → Acetaldehyde + FMN C17H19N4O9P + Nitrite + 6 H+ in the cytosol. Nitronate Monooxygenase, encoded by k141_15_34 or k141_23_15.
- Carboxymycobactin T (R=8 carbon, final carbon is carboxyl group) [cytosol] + Iron (Fe3+) [extracellular space] → Iron(III) chelated carboxymycobactin T (R=8 carbon, final carbon is carboxyl group) [cytosol]. CMCBTFL, encoded by k141_17_247. MetaNetX MNXR96798.
- Iron(III) chelated carboxymycobactin T (R=8 carbon, final carbon is carboxyl group) → Carboxymycobactin T (R=8 carbon, final carbon is carboxyl group) + Iron (Fe3+) + H+ in the cytosol. CMCBTFU, encoded by k141_17_247. MetaNetX MNXR96799.

Genes: k141_156_4, k141_17_10, k141_17_247, k141_159_1, k141_23_2, k141_15_34, k141_23_15